One subsystem of Model Exported from COBRA Toolbox (hongzhonglu/yeast_GEM_multi_omics_analysis), a genome-scale metabolic model of Saccharomyces cerevisiae S288C: 4 reactions and 5 genes.

1. (R,R)-butanediol dehydrogenase
   (R,R)-2,3-butanediol + NAD <-> (R)-acetoin + H+ + NADH  (cytoplasm)
   Genes: BDH1 [YAL060W]

2. acetaldehyde condensation
   2 acetaldehyde -> (R)-acetoin  (cytoplasm)
   Genes: PDC6 [YGR087C] or PDC1 [YLR044C] or PDC5 [YLR134W]

3. Acetoacetate:CoA ligase (AMP-forming)
   ATP + coenzyme A + acetoacetate -> acetoacetyl-CoA + AMP + diphosphate  (cytoplasm)

4. meso-2,3-butanediol dehydrogenase
   NAD + meso-2,3-butanediol <-> H+ + NADH + acetoin  (cytoplasm)
   Genes: BDH2 [YAL061W] or BDH1 [YAL060W]
   Note: New rxns from databases curation (PR #304)

Subsystem: Butanoate metabolism